filtered-Reactions.tbl (DriesClose/Validation-PaRMMoSaHN): 4-hydroxybenzoate biosynthesis I (eukaryotes)
Organism: an organism or community that the file does not name
4 reactions and 3 genes.

- 2-Oxoglutarate + L-Tryptophan <-> L-Glutamate + Indolepyruvate in the cytosol. L-Tryptophan:2-oxoglutarate aminotransferase (EC 2.6.1.1, 2.6.1.57, 2.6.1.27), encoded by BCPNCO_02110 or BCPNCO_09390 or BCPNCO_12185.
- 2-Oxoglutarate + 5-Hydroxy-L-tryptophan <-> L-Glutamate + 5-Hydroxyindolepyruvate in the cytosol. 5-Hydroxy-L-tryptophan:2-oxoglutarate aminotransferase (EC 2.6.1.1, 2.6.1.57, 2.6.1.27), encoded by BCPNCO_02110 or BCPNCO_09390 or BCPNCO_12185.
- H2O + NAD + p-Hydroxybenzaldehyde <-> 2 H+ + NADH + 4-Hydroxybenzoate in the cytosol. 4-hydroxybenzaldehyde:NAD+ oxidoreductase (EC 1.2.1.28), no gene assigned.
- H2O + NAD + 3-Hydroxybenzaldehyde <-> 2 H+ + NADH + 3-Hydroxybenzoate in the cytosol. 3-hydroxybenzaldehyde:NAD+ oxidoreductase (EC 1.2.1.28), no gene assigned.

Genes: BCPNCO_02110, BCPNCO_09390, BCPNCO_12185